Mismatch repair - Alteromonas mediterranea U7
KEGG pathway amae03430
Organism: Alteromonas mediterranea U7 (Prokaryotes > Bacteria > other Gammaproteobacteria > Alteromonas)
Derived from the reference map by orthology, which does not show that the pathway is active here.
Class: Genetic Information Processing > Replication and repair

DNA mismatch repair (MMR) is a highly conserved biological pathway that plays a key role in maintaining genomic stability. MMR corrects DNA mismatches generated during DNA replication, thereby preventing mutations from becoming permanent in dividing cells. MMR also suppresses homologous recombination and was recently shown to play a role in DNA damage signaling. Defects in MMR are associated with genome-wide instability, predisposition to certain types of cancer including HNPCC, resistance to certain chemotherapeutic agents, and abnormalities in meiosis and sterility in mammalian systems. The Escherichia coli MMR pathway has been extensively studied and is well characterized. In E. coli, the mismatch-activated MutS-MutL-ATP complex licenses MutH to incise the nearest unmethylated GATC sequence. UvrD and an exonuclease generate a gap. This gap is filled by pol III and DNA ligase. The GATC sites are then methylated by Dam. Several human MMR proteins have been identified based on their homology to E. coli MMR proteins. These include human homologs of MutS and MutL. Although E. coli MutS and MutL proteins are homodimers, human MutS and MutL homologs are heterodimers. The role of hemimethylated dGATC sites as a signal for strand discrimination is not conserved from E. coli to human. Human MMR is presumed to be nick-directed in vivo, and is thought to discriminate daughter and template strands using a strand-specific nick.

Genes
* I876_04565: DNA mismatch repair protein MutS [K03555]
* mutL (I876_18110): DNA mismatch repair protein [K03572]
* I876_03160: DNA mismatch repair protein [K03573]
* I876_00865: DNA helicase II [K03657; EC 5.6.2.4]
* I876_08045: exodeoxyribonuclease I [K01141; EC 3.1.11.1]
* I876_13330: exonuclease VII, large subunit [K03601; EC 3.1.11.6]
* I876_12915: exodeoxyribonuclease VII small subunit [K03602; EC 3.1.11.6]
* I876_03825: single-stranded-DNA-specific exonuclease RecJ [K07462; EC 3.1.-.-]
* I876_01030: single-strand binding protein [K03111]
* I876_04875: DNA polymerase III subunit alpha [K02337; EC 2.7.7.7]
* I876_00015: DNA polymerase III subunit beta [K02338; EC 2.7.7.7]
* I876_12780: DNA polymerase III subunits gamma and tau [K02343; EC 2.7.7.7]
* I876_08950: DNA polymerase III subunit delta [K02340; EC 2.7.7.7]
* I876_08310: DNA polymerase III subunit delta [K02341; EC 2.7.7.7]
* I876_16805: DNA polymerase [K02342; EC 2.7.7.7]
* I876_08135: DNA polymerase III subunit epsilon [K02342; EC 2.7.7.7]
* I876_18735: DNA polymerase III subunit epsilon [K02342; EC 2.7.7.7]
* I876_15565: DNA polymerase III subunit chi [K02339; EC 2.7.7.7]
* I876_09400: NAD-dependent DNA ligase [K01972; EC 6.5.1.2]
* I876_02440: DNA adenine methylase [K06223; EC 2.1.1.72]
